Galactose metabolism in Vibrio mimicus MB-451
Subsystem of AGORA 1.03 Vibrio mimicus MB-451, a genome-scale metabolic model of Vibrio mimicus MB-451. It holds 8 reactions and 11 genes.

- 2-Dehydro-3-deoxy-D-galactonate 6-phosphate ⇌ Glyceraldehyde 3-phosphate + pyruvate in the cytosol. 2-dehydro-3-deoxy-6-phosphogalactonate aldolase (EC 4.1.2.21, 4.1.2.55), encoded by g.2920.peg.1688.
- D-Tagatose 1,6-biphosphate ⇌ Dihydroxyacetone phosphate + Glyceraldehyde 3-phosphate in the cytosol. Tagatose-bisphosphate aldolase (EC 4.1.2.40), encoded by g.2920.peg.2654 or g.2920.peg.818.
- Water + Lactose → D-Galactose + D-glucose in the cytosol. b-galactosidase (EC 3.2.1.108, 3.2.1.23), encoded by (g.2920.peg.3187 or g.2920.peg.3885) or (g.2920.peg.3885 or g.2920.peg.3187).
- ATP + D-Galactose → ADP + (2R,3R,4S,5R,6R)-3,4,5-trihydroxy-6-(hydroxymethyl)oxan-2-yl phosphate + proton in the cytosol. Galactokinase, encoded by g.2920.peg.524.
- (2R,3R,4S,5R,6R)-3,4,5-trihydroxy-6-(hydroxymethyl)oxan-2-yl phosphate + proton + UTP ⇌ Diphosphate + UDP-D-galactose(2-) in the cytosol. Galactose-1-Phosphate Uridylyltransferase (EC 2.7.7.10, 2.7.7.64), encoded by g.2920.peg.2398 or g.2920.peg.715.
- UDPglucose ⇌ UDP-D-galactose(2-) in the cytosol. UDPglucose 4-Epimerase (EC 5.1.3.2), encoded by g.2920.peg.3477 or g.2920.peg.1722.
- (2R,3R,4S,5R,6R)-3,4,5-trihydroxy-6-(hydroxymethyl)oxan-2-yl phosphate + UDPglucose ⇌ D-Glucose 1-phosphate + UDP-D-galactose(2-) in the cytosol. UDPglucose-Hexose-1-Phosphate Uridylyltransferase (EC 2.7.7.12), no gene assigned.
- D-Glucose 1-phosphate + proton + UTP ⇌ Diphosphate + UDPglucose in the cytosol. UTP-Glucose-1-Phosphate Uridylyltransferase, encoded by g.2920.peg.1591.

Genes: g.2920.peg.1688, g.2920.peg.524, g.2920.peg.2398, g.2920.peg.715, g.2920.peg.1591, g.2920.peg.3187, g.2920.peg.3885, g.2920.peg.2654, g.2920.peg.818, g.2920.peg.3477, g.2920.peg.1722